CA (cumbof/muODE): staphyloferrin A biosynthesis
Organism: an organism or community that the file does not name
5 reactions and 1 gene.

- L-Glutamine <-> D-Glutamine in the cytosol. glutamine racemase (EC 5.1.1.10, 5.1.1.1), encoded by AAVN02000009_1_4.
- L-Serine <-> D-Serine in the cytosol. serine racemase (EC 5.1.1.10, 5.1.1.1), encoded by AAVN02000009_1_4.
- Ornithine <-> D-Ornithine in the cytosol. ornithine racemase (EC 5.1.1.10, 5.1.1.1), encoded by AAVN02000009_1_4.
- L-Cysteine <-> D-Cysteine in the cytosol. 2-Amino-3-mercaptopropionic acid racemase (EC 5.1.1.10, 5.1.1.1), encoded by AAVN02000009_1_4.
- L-Amino acid <-> D-Amino acid in the cytosol. amino-acid racemase (EC 5.1.1.10, 5.1.1.1), encoded by AAVN02000009_1_4.